Glycerophospholipid metabolism in an organism or community that the file does not name
Subsystem of SRR9275234.asm1 (Gibbons-Lab/2021_microbiome_course_data), a genome-scale metabolic model of an organism or community that the file does not name. It holds 104 reactions and 19 genes.
The model file names no subsystems; reactions are grouped by the subsystem or pathway that their identifiers have in BiGG, VMH, KEGG or MetaCyc, so a group may be only a fragment of its pathway.

- 2-Acyl-sn-glycero-3-phosphoethanolamine (n-C14:0) + ATP + Tetradecanoate (n-C14:0) → AMP + Phosphatidylethanolamine (ditetradecanoyl, n-C14:0) + Diphosphate in the cytosol. 2-acyl-glycerophospho-ethanolamine acyltransferase (n-C14:0), encoded by k141_202_38 or k141_57_4.
- 2-Acyl-sn-glycero-3-phosphoethanolamine (n-C16:0) + ATP + Hexadecanoate (n-C16:0) → AMP + Phosphatidylethanolamine (dihexadecanoyl, n-C16:0) + Diphosphate in the cytosol. 2-acyl-glycerophospho-ethanolamine acyltransferase (n-C16:0) (EC 2.3.1.40), encoded by k141_202_38 or k141_57_4.
- 2-Acyl-sn-glycero-3-phosphoethanolamine (n-C18:0) + ATP + Octadecanoate (n-C18:0) → AMP + Phosphatidylethanolamine (dioctadecanoyl, n-C18:0) + Diphosphate in the cytosol. 2-acyl-glycerophospho-ethanolamine acyltransferase (n-C18:0) (EC 2.3.1.40), encoded by k141_202_38 or k141_57_4.
- 2-Acyl-sn-glycero-3-phosphoethanolamine (n-C18:1) + ATP + Octadecenoate (n-C18:1) → AMP + Phosphatidylethanolamine (dioctadec-11-enoyl, n-C18:1) + Diphosphate in the cytosol. 2-acyl-glycerophospho-ethanolamine acyltransferase (n-C18:1), encoded by k141_202_38 or k141_57_4.
- 2-Acyl-sn-glycero-3-phosphoglycerol (n-C18:1) + ATP + Octadecenoate (n-C18:1) → AMP + Phosphatidylglycerol (dioctadec-11-enoyl, n-C18:1) + Diphosphate in the cytosol. 2-acyl-glycerophospho-glycerol acyltransferase (n-C18:1), encoded by k141_202_38 or k141_57_4.
- Dodecanoyl-ACP (n-C12:0ACP) + H+ + Phosphate → Acyl carrier protein + Dodecanoly-phosphate (n-C12:0) in the cytosol. Acyl-(acyl carrier protein):phosphate acyltransferase (C12:0), encoded by k141_232_5.
- Dodecanoly-phosphate (n-C12:0) + Glycerol 3-phosphate → 1-dodecanoyl-sn-glycerol 3-phosphate + H+ + Phosphate in the cytosol. Acyl-phosphate:glycerol-3-phosphate acyltransferase (C12:0), no gene assigned.
- 1-dodecanoyl-sn-glycerol 3-phosphate + Dodecanoyl-ACP (n-C12:0ACP) → Acyl carrier protein + 1,2-didodecanoyl-sn-glycerol 3-phosphate in the cytosol. 1-tetradecanoyl-sn-glycerol 3-phosphate O-acyltransferase (n-C12:0) (EC 2.3.1.51), encoded by k141_463_22.
- CTP + H+ + 1,2-didodecanoyl-sn-glycerol 3-phosphate → CDP-1,2-didodecanoylglycerol + Diphosphate in the cytosol. CDP-diacylglycerol synthetase (n-C12:0) (EC 2.7.7.41), encoded by k141_423_7 or k141_741_63.
- CDP-1,2-didodecanoylglycerol + Glycerol 3-phosphate → CMP + H+ + Phosphatidylglycerophosphate (didodecanoyl, n-C12:0) in the cytosol. Phosphatidylglycerol synthase (n-C12:0) (EC 2.7.8.5), no gene assigned.
- H2O + Phosphatidylglycerophosphate (didodecanoyl, n-C12:0) → Phosphatidylglycerol (didodecanoyl, n-C12:0) + Phosphate in the cytosol. Phosphatidylglycerol phosphate phosphatase (n-C14:0) (EC 3.1.3.27), encoded by k141_204_55.
- CDP-1,2-didodecanoylglycerol + L-Serine → CMP + H+ + Phosphatidylserine (didodecanoyl, n-C12:0) in the cytosol. Phosphatidylserine syntase (n-C12:0) (EC 2.7.8.8), encoded by k141_735_3.
- H+ + Phosphatidylserine (didodecanoyl, n-C12:0) → CO2 + Phosphatidylethanolamine (didodecanoyl, n-C12:0) in the cytosol. Phosphatidylserine decarboxylase (n-C12:0) (EC 4.1.1.65), encoded by k141_735_2.
- H+ + Phosphate + Cis-tetradec-7-enoyl-[acyl-carrier protein] (n-C14:1) → Acyl carrier protein + Tetradecanoyl-phosphate (n-C14:1) in the cytosol. Acyl-(acyl carrier protein):phosphate acyltransferase (C14:1), encoded by k141_232_5.
- H2O + Tetradecanoyl-phosphate (n-C14:1) → 2 H+ + Phosphate + Tetradecenoate (n-C14:1) in the cytosol. Acylphosphatase (C14:1), no gene assigned.
- 2-Acyl-sn-glycero-3-phosphoethanolamine (n-C14:1) + ATP + Tetradecenoate (n-C14:1) → AMP + Phosphatidylethanolamine (ditetradec-7-enoyl, n-C14:1) + Diphosphate in the cytosol. 2-acyl-glycerophospho-ethanolamine acyltransferase (n-C14:1), encoded by k141_202_38 or k141_57_4.
- 1,2-Diacyl-sn-glycerol (didodecanoyl, n-C12:0) + ATP → ADP + H+ + 1,2-didodecanoyl-sn-glycerol 3-phosphate in the cytosol. Diacylglycerol kinase (n-C12:0), no gene assigned.
- 1,2-Diacyl-sn-glycerol (ditetradecanoyl, n-C14:0) + ATP → ADP + H+ + 1,2-ditetradecanoyl-sn-glycerol 3-phosphate in the cytosol. Diacylglycerol kinase (n-C14:0), no gene assigned.
- CTP + H+ + 1,2-ditetradecanoyl-sn-glycerol 3-phosphate → CDP-1,2-ditetradecanoylglycerol + Diphosphate in the cytosol. CDP-diacylglycerol synthetase (n-C14:0) (EC 2.7.7.41), encoded by k141_423_7 or k141_741_63.
- CDP-1,2-ditetradecanoylglycerol + Glycerol 3-phosphate → CMP + H+ + Phosphatidylglycerophosphate (ditetradecanoyl, n-C14:0) in the cytosol. Phosphatidylglycerol synthase (n-C14:0), no gene assigned.
- H2O + Phosphatidylglycerophosphate (ditetradecanoyl, n-C14:0) → Phosphatidylglycerol (ditetradecanoyl, n-C14:0) + Phosphate in the cytosol. Phosphatidylglycerol phosphate phosphatase (n-C14:0), encoded by k141_204_55.
- 1,2-Diacyl-sn-glycerol (dihexadecanoyl, n-C16:0) + ATP → ADP + H+ + 1,2-dihexadecanoyl-sn-glycerol 3-phosphate in the cytosol. Diacylglycerol kinase (n-C16:0) (EC 2.7.1.107), no gene assigned.
- CTP + H+ + 1,2-dihexadecanoyl-sn-glycerol 3-phosphate → CDP-1,2-dihexadecanoylglycerol + Diphosphate in the cytosol. CDP-diacylglycerol synthetase (n-C16:0) (EC 2.7.7.41), encoded by k141_423_7 or k141_741_63.
- CDP-1,2-dihexadecanoylglycerol + Phosphatidylglycerol (dihexadecanoyl, n-C16:0) ⇌ Cardiolipin (tetrahexadecanoyl, n-C16:0) + CMP + H+ in the cytosol. CLS, no gene assigned.
- 2 Phosphatidylglycerol (dihexadecanoyl, n-C16:0) ⇌ Cardiolipin (tetrahexadecanoyl, n-C16:0) + Glycerol in the cytosol. Cardiolipin synthase (n-C16:0), encoded by k141_905_1.
- CDP-1,2-dihexadecanoylglycerol + Glycerol 3-phosphate → CMP + H+ + Phosphatidylglycerophosphate (dihexadecanoyl, n-C16:0) in the cytosol. Phosphatidylglycerol synthase (n-C16:0) (EC 2.7.8.5), encoded by k141_204_53.
- H2O + Phosphatidylglycerophosphate (dihexadecanoyl, n-C16:0) → Phosphatidylglycerol (dihexadecanoyl, n-C16:0) + Phosphate in the cytosol. Phosphatidylglycerol phosphate phosphatase (n-C16:0) (EC 3.1.3.27), encoded by k141_204_55.
- 1,2-Diacyl-sn-glycerol (dihexadec-9-enoyl, n-C16:1) + ATP → ADP + H+ + 1,2-dihexadec-9-enoyl-sn-glycerol 3-phosphate in the cytosol. Diacylglycerol kinase (n-C16:1), no gene assigned.
- CTP + H+ + 1,2-dihexadec-9-enoyl-sn-glycerol 3-phosphate → CDP-1,2-dihexadec-9-enoylglycerol + Diphosphate in the cytosol. CDP-diacylglycerol synthetase (n-C16:1) (EC 2.7.7.41), encoded by k141_423_7 or k141_741_63.
- CDP-1,2-dihexadec-9-enoylglycerol + Glycerol 3-phosphate → CMP + H+ + Phosphatidylglycerophosphate (dihexadec-9-enoyl, n-C16:1) in the cytosol. Phosphatidylglycerol synthase (n-C16:1) (EC 2.7.8.5), no gene assigned.
- H2O + Phosphatidylglycerophosphate (dihexadec-9-enoyl, n-C16:1) → Phosphatidylglycerol (dihexadec-9-enoyl, n-C16:1) + Phosphate in the cytosol. Phosphatidylglycerol phosphate phosphatase (n-C16:1) (EC 3.1.3.27), encoded by k141_204_55.
- CDP-1,2-dihexadec-9-enoylglycerol + L-Serine → CMP + H+ + Phosphatidylserine (dihexadec-9-enoyl, n-C16:1) in the cytosol. Phosphatidylserine syntase (n-C16:1) (EC 2.7.8.8), encoded by k141_735_3.
- H+ + Phosphatidylserine (dihexadec-9-enoyl, n-C16:1) → CO2 + Phosphatidylethanolamine (dihexadec-9enoyl, n-C16:1) in the cytosol. Phosphatidylserine decarboxylase (n-C16:1) (EC 4.1.1.65), encoded by k141_735_2.
- 1,2-Diacyl-sn-glycerol (dioctadecanoyl, n-C18:0) + ATP → ADP + H+ + 1,2-dioctadecanoyl-sn-glycerol 3-phosphate in the cytosol. Diacylglycerol kinase (n-C18:0), no gene assigned.
- CTP + H+ + 1,2-dioctadecanoyl-sn-glycerol 3-phosphate → CDP-1,2-dioctadecanoylglycerol + Diphosphate in the cytosol. CDP-diacylglycerol synthetase (n-C18:0) (EC 2.7.7.41), encoded by k141_423_7 or k141_741_63.
- CDP-1,2-dioctadecanoylglycerol + Glycerol 3-phosphate → CMP + H+ + Phosphatidylglycerophosphate (dioctadecanoyl, n-C18:0) in the cytosol. Phosphatidylglycerol synthase (n-C18:0) (EC 2.7.8.5), no gene assigned.
- H2O + Phosphatidylglycerophosphate (dioctadecanoyl, n-C18:0) → Phosphatidylglycerol (dioctadecanoyl, n-C18:0) + Phosphate in the cytosol. Phosphatidylglycerol phosphate phosphatase (n-C18:0) (EC 3.1.3.27), encoded by k141_204_55.
- 1,2-Diacyl-sn-glycerol (dioctadec-11-enoyl, n-C18:1) + ATP → ADP + H+ + 1,2-dioctadec-11-enoyl-sn-glycerol 3-phosphate in the cytosol. Diacylglycerol kinase (n-C18:1), no gene assigned.
- CTP + H+ + 1,2-dioctadec-11-enoyl-sn-glycerol 3-phosphate → CDP-1,2-dioctadec-11-enoylglycerol + Diphosphate in the cytosol. CDP-diacylglycerol synthetase (n-C18:1) (EC 2.7.7.41), encoded by k141_423_7 or k141_741_63.
- CDP-1,2-dioctadec-11-enoylglycerol + Glycerol 3-phosphate → CMP + H+ + Phosphatidylglycerophosphate (dioctadec-11-enoyl, n-C18:1) in the cytosol. Phosphatidylglycerol synthase (n-C18:1) (EC 2.7.8.5), no gene assigned.
- H2O + Phosphatidylglycerophosphate (dioctadec-11-enoyl, n-C18:1) → Phosphatidylglycerol (dioctadec-11-enoyl, n-C18:1) + Phosphate in the cytosol. Phosphatidylglycerol phosphate phosphatase (n-C18:1) (EC 3.1.3.27), encoded by k141_204_55.
- Dihydroxyacetone phosphate + H+ + NADH ⇌ Glycerol 3-phosphate + NAD+ in the cytosol. Glycerol 3 phosphate dehydrogenase  NAD (EC 1.1.1.8, 1.1.1.94), encoded by k141_405_7.
- Dodecanoyl-ACP (n-C12:0ACP) + Glycerol 3-phosphate → 1-dodecanoyl-sn-glycerol 3-phosphate + Acyl carrier protein in the cytosol. Glycerol-3-phosphate acyltransferase (C12:0) (EC 2.3.1.15), encoded by k141_232_5.
- Glycerol 3-phosphate + Cis-tetradec-7-enoyl-[acyl-carrier protein] (n-C14:1) → 1-tetradec-7-enoyl-sn-glycerol 3-phosphate + Acyl carrier protein in the cytosol. Glycerol-3-phosphate acyltransferase (C14:1) (EC 2.3.1.15), encoded by k141_232_5.
- 1-tetradec-7-enoyl-sn-glycerol 3-phosphate + Cis-tetradec-7-enoyl-[acyl-carrier protein] (n-C14:1) → Acyl carrier protein + 1,2-ditetradec-7-enoyl-sn-glycerol 3-phosphate in the cytosol. 1-tetradec-7-enoyl-sn-glycerol 3-phosphate O-acyltransferase (n-C14:1) (EC 2.3.1.51), encoded by k141_463_22.
- CTP + H+ + 1,2-ditetradec-7-enoyl-sn-glycerol 3-phosphate → CDP-1,2-ditetradec-7-enoylglycerol + Diphosphate in the cytosol. CDP-diacylglycerol synthetase (n-C14:1) (EC 2.7.7.41), encoded by k141_423_7 or k141_741_63.
- CDP-1,2-ditetradec-7-enoylglycerol + Glycerol 3-phosphate → CMP + H+ + Phosphatidylglycerophosphate (ditetradec-7-enoyl, n-C14:1) in the cytosol. Phosphatidylglycerol synthase (n-C14:1), no gene assigned.
- H2O + Phosphatidylglycerophosphate (ditetradec-7-enoyl, n-C14:1) → Phosphatidylglycerol (ditetradec-7-enoyl, n-C14:1) + Phosphate in the cytosol. Phosphatidylglycerol phosphate phosphatase (n-C14:1), encoded by k141_204_55.
- CDP-1,2-ditetradec-7-enoylglycerol + L-Serine → CMP + H+ + Phosphatidylserine (ditetradec-7-enoyl, n-C14:1) in the cytosol. Phosphatidylserine syntase (n-C14:1), encoded by k141_735_3.
- H+ + Phosphatidylserine (ditetradec-7-enoyl, n-C14:1) → CO2 + Phosphatidylethanolamine (ditetradec-7-enoyl, n-C14:1) in the cytosol. Phosphatidylserine decarboxylase (n-C14:1), encoded by k141_735_2.
- Glycerol 3-phosphate + Cis-hexadec-9-enoyl-[acyl-carrier protein] (n-C16:1) → 1-hexadec-9-enoyl-sn-glycerol 3-phosphate + Acyl carrier protein in the cytosol. Glycerol-3-phosphate acyltransferase (C16:1) (EC 2.3.1.15), encoded by k141_232_5.
- 1-hexadec-9-enoyl-sn-glycerol 3-phosphate + Cis-hexadec-9-enoyl-[acyl-carrier protein] (n-C16:1) → Acyl carrier protein + 1,2-dihexadec-9-enoyl-sn-glycerol 3-phosphate in the cytosol. 1-hexadec-7-enoyl-sn-glycerol 3-phosphate O-acyltransferase (n-C16:1) (EC 2.3.1.51), encoded by k141_463_22.
- 2-dodecanoyl-sn-glycerol 3-phosphate + H2O → Dodecanoate (n-C12:0) + Glycerol 3-phosphate + 2 H+ in the cytosol. Lysophospholipase L2 (2-acylglycerophosphotidate, n-C12:0) (EC 3.1.1.5), no gene assigned.
- 2-Acyl-sn-glycero-3-phosphoethanolamine (n-C12:0) + ATP + Dodecanoate (n-C12:0) → AMP + Phosphatidylethanolamine (didodecanoyl, n-C12:0) + Diphosphate in the cytosol. 2-acyl-glycerophospho-ethanolamine acyltransferase (n-C12:0), encoded by k141_202_38 or k141_57_4.
- 2-tetradec-7-enoyl-sn-glycerol 3-phosphate + H2O → Glycerol 3-phosphate + 2 H+ + Tetradecenoate (n-C14:1) in the cytosol. Lysophospholipase L2 (2-acylglycerophosphotidate, n-C14:1) (EC 3.1.1.5), no gene assigned.
- 2-Acyl-sn-glycero-3-phosphoethanolamine (n-C12:0) + H2O → Dodecanoate (n-C12:0) + Sn-Glycero-3-phosphoethanolamine + H+ in the cytosol. Lysophospholipase L2 (2-acylglycerophosphoethanolamine, n-C12:0), no gene assigned.
- Sn-Glycero-3-phosphoethanolamine + H2O → Ethanolamine + Glycerol 3-phosphate + H+ in the cytosol. Glycerophosphodiester phosphodiesterase (Glycerophosphoethanolamine) (EC 3.1.4.2, 3.1.4.46), encoded by k141_105_5 or k141_749_10 or k141_817_2 or k141_855_15 or k141_892_18 or k141_914_1.
- 2-Acyl-sn-glycero-3-phosphoethanolamine (n-C14:1) + H2O → Sn-Glycero-3-phosphoethanolamine + H+ + Tetradecenoate (n-C14:1) in the cytosol. Lysophospholipase L2 (2-acylglycerophosphoethanolamine, n-C14:1), no gene assigned.
- 2-Acyl-sn-glycero-3-phosphoethanolamine (n-C16:1) + H2O → Sn-Glycero-3-phosphoethanolamine + H+ + Hexadecenoate (n-C16:1) in the cytosol. Lysophospholipase L2 (2-acylglycerophosphoethanolamine, n-C16:1), no gene assigned.
- 2-Acyl-sn-glycero-3-phosphoethanolamine (n-C16:1) + ATP + Hexadecenoate (n-C16:1) → AMP + Phosphatidylethanolamine (dihexadec-9enoyl, n-C16:1) + Diphosphate in the cytosol. 2-acyl-glycerophospho-ethanolamine acyltransferase (n-C16:1), encoded by k141_202_38 or k141_57_4.
- 2-Acyl-sn-glycero-3-phosphoglycerol (n-C14:1) + H2O → Glycerophosphoglycerol + H+ + Tetradecenoate (n-C14:1) in the cytosol. Lysophospholipase L2 (2-acylglycerophosphoglycerol, n-C14:1), no gene assigned.
- Glycerophosphoglycerol + H2O → Glycerol 3-phosphate + Glycerol + H+ in the cytosol. Glycerophosphodiester phosphodiesterase (Glycerophosphoglycerol) (EC 3.1.4.46), encoded by k141_749_10 or k141_892_18.
- H2O + Phosphatidylglycerophosphate (didodecanoyl, n-C12:0) → Phosphatidylglycerol (didodecanoyl, n-C12:0) + Phosphate in the periplasm. Phosphatidylglycerol phosphate phosphatase (periplasm, n-C14:0) (EC 3.1.3.27), encoded by k141_204_55.
- 2 Phosphatidylglycerol (didodecanoyl, n-C12:0) ⇌ Cardiolipin (tetradodecanoyl, n-C12:0) + Glycerol in the periplasm. Cardiolipin synthase (periplasmic, n-C12:0), encoded by k141_593_4 or k141_905_1.
- Cardiolipin (tetradodecanoyl, n-C12:0) + H2O → H+ + 1,2-didodecanoyl-sn-glycerol 3-phosphate + Phosphatidylglycerol (didodecanoyl, n-C12:0) in the periplasm. Cardiolipin hydrolase (periplasm, n-C12:0), no gene assigned.
- H2O + 1,2-didodecanoyl-sn-glycerol 3-phosphate → 1,2-Diacyl-sn-glycerol (didodecanoyl, n-C12:0) + Phosphate in the periplasm. Phosphatidate phosphatase (periplasmic, n-C12:0), no gene assigned.
- H2O + 1,2-didodecanoyl-sn-glycerol 3-phosphate → 2-dodecanoyl-sn-glycerol 3-phosphate + Dodecanoate (n-C12:0) in the periplasm. Phospholipase A1 (phosphatidate, n-C12:0) (periplasm) (EC 3.1.1.32), no gene assigned.
- H2O + 1,2-didodecanoyl-sn-glycerol 3-phosphate → 1-dodecanoyl-sn-glycerol 3-phosphate + Dodecanoate (n-C12:0) + H+ in the periplasm. Phospholipase A2 (phosphatidate, n-C12:0) (periplasm) (EC 3.1.1.4), no gene assigned.
- 1-dodecanoyl-sn-glycerol 3-phosphate + H2O → Dodecanoate (n-C12:0) + Glycerol 3-phosphate + H+ in the periplasm. Lysophospholipase L1 (2-acylglycerophosphotidate, n-C12:0) (periplasm) (EC 3.1.1.5), no gene assigned.
- 2 Phosphatidylglycerol (ditetradecanoyl, n-C14:0) ⇌ Cardiolipin (tetratetradecanoyl, n-C14:0) + Glycerol in the periplasm. Cardiolipin synthase (periplasmic, n-C14:0), encoded by k141_593_4 or k141_905_1.
- Cardiolipin (tetratetradecanoyl, n-C14:0) + H2O → H+ + 1,2-ditetradecanoyl-sn-glycerol 3-phosphate + Phosphatidylglycerol (ditetradecanoyl, n-C14:0) in the periplasm. Cardiolipin hydrolase (periplasm, n-C14:0), no gene assigned.
- H2O + 1,2-ditetradecanoyl-sn-glycerol 3-phosphate → 1,2-Diacyl-sn-glycerol (ditetradecanoyl, n-C14:0) + Phosphate in the periplasm. Phosphatidate phosphatase (periplasmic, n-C14:0), no gene assigned.
- 2 Phosphatidylglycerol (ditetradec-7-enoyl, n-C14:1) ⇌ Cardiolipin (tetratetradec-7-enoyl, n-C14:1) + Glycerol in the periplasm. Cardiolipin synthase (periplasmic, n-C14:1), encoded by k141_593_4 or k141_905_1.
- Cardiolipin (tetratetradec-7-enoyl, n-C14:1) + H2O → H+ + 1,2-ditetradec-7-enoyl-sn-glycerol 3-phosphate + Phosphatidylglycerol (ditetradec-7-enoyl, n-C14:1) in the periplasm. Cardiolipin hydrolase (periplasm, n-C14:1), no gene assigned.
- H2O + 1,2-ditetradec-7-enoyl-sn-glycerol 3-phosphate → 2-tetradec-7-enoyl-sn-glycerol 3-phosphate + Tetradecenoate (n-C14:1) in the periplasm. Phospholipase A1 (phosphatidate, n-C14:1) (periplasm) (EC 3.1.1.32), no gene assigned.
- H2O + Phosphatidylglycerol (ditetradec-7-enoyl, n-C14:1) → 2-Acyl-sn-glycero-3-phosphoglycerol (n-C14:1) + H+ + Tetradecenoate (n-C14:1) in the periplasm. Phospholipase A1 (phosphatidylglycerol, n-C14:1) (periplasm), no gene assigned.
- 2 Phosphatidylglycerol (dihexadecanoyl, n-C16:0) ⇌ Cardiolipin (tetrahexadecanoyl, n-C16:0) + Glycerol in the periplasm. Cardiolipin synthase (periplasmic, n-C16:0), encoded by k141_593_4 or k141_905_1.
- Cardiolipin (tetrahexadecanoyl, n-C16:0) + H2O → H+ + 1,2-dihexadecanoyl-sn-glycerol 3-phosphate + Phosphatidylglycerol (dihexadecanoyl, n-C16:0) in the periplasm. Cardiolipin hydrolase (periplasm, n-C16:0), no gene assigned.
- H2O + 1,2-dihexadecanoyl-sn-glycerol 3-phosphate → 1,2-Diacyl-sn-glycerol (dihexadecanoyl, n-C16:0) + Phosphate in the periplasm. Phosphatidate phosphatase (periplasmic, n-C16:0) (EC 3.1.3.4), no gene assigned.
- 2 Phosphatidylglycerol (dihexadec-9-enoyl, n-C16:1) ⇌ Cardiolipin (tetrahexadec-9-enoyl, n-C16:1) + Glycerol in the periplasm. Cardiolipin synthase (periplasmic, n-C16:1), encoded by k141_593_4 or k141_905_1.
- Cardiolipin (tetrahexadec-9-enoyl, n-C16:1) + H2O → H+ + 1,2-dihexadec-9-enoyl-sn-glycerol 3-phosphate + Phosphatidylglycerol (dihexadec-9-enoyl, n-C16:1) in the periplasm. Cardiolipin hydrolase (periplasm, n-C16:1), no gene assigned.
- H2O + 1,2-dihexadec-9-enoyl-sn-glycerol 3-phosphate → 1,2-Diacyl-sn-glycerol (dihexadec-9-enoyl, n-C16:1) + Phosphate in the periplasm. Phosphatidate phosphatase (periplasmic, n-C16:1), no gene assigned.
- H2O + 1,2-dihexadec-9-enoyl-sn-glycerol 3-phosphate → 1-hexadec-9-enoyl-sn-glycerol 3-phosphate + H+ + Hexadecenoate (n-C16:1) in the periplasm. Phospholipase A2 (phosphatidate, n-C16:1) (periplasm), no gene assigned.
- 1-hexadec-9-enoyl-sn-glycerol 3-phosphate + H2O → Glycerol 3-phosphate + H+ + Hexadecenoate (n-C16:1) in the periplasm. Lysophospholipase L1 (2-acylglycerophosphotidate, n-C16:1) (periplasm), no gene assigned.
- 2 Phosphatidylglycerol (dioctadecanoyl, n-C18:0) ⇌ Cardiolipin (tetraoctadecanoyl, n-C18:0) + Glycerol in the periplasm. Cardiolipin synthase (periplasmic, n-C18:0), encoded by k141_593_4 or k141_905_1.
- Cardiolipin (tetraoctadecanoyl, n-C18:0) + H2O → H+ + 1,2-dioctadecanoyl-sn-glycerol 3-phosphate + Phosphatidylglycerol (dioctadecanoyl, n-C18:0) in the periplasm. Cardiolipin hydrolase (periplasm, n-C18:0), no gene assigned.
- H2O + 1,2-dioctadecanoyl-sn-glycerol 3-phosphate → 1,2-Diacyl-sn-glycerol (dioctadecanoyl, n-C18:0) + Phosphate in the periplasm. Phosphatidate phosphatase (periplasmic, n-C18:0), no gene assigned.
- 2 Phosphatidylglycerol (dioctadec-11-enoyl, n-C18:1) ⇌ Cardiolipin (tetraoctadec-11-enoyl, n-C18:1) + Glycerol in the periplasm. Cardiolipin synthase (periplasmic, n-C18:1), encoded by k141_593_4 or k141_905_1.
- Cardiolipin (tetraoctadec-11-enoyl, n-C18:1) + H2O → H+ + 1,2-dioctadec-11-enoyl-sn-glycerol 3-phosphate + Phosphatidylglycerol (dioctadec-11-enoyl, n-C18:1) in the periplasm. Cardiolipin hydrolase (periplasm, n-C18:1), no gene assigned.
- H2O + 1,2-dioctadec-11-enoyl-sn-glycerol 3-phosphate → 1,2-Diacyl-sn-glycerol (dioctadec-11-enoyl, n-C18:1) + Phosphate in the periplasm. Phosphatidate phosphatase (periplasmic, n-C18:1), no gene assigned.
- H2O + Phosphatidylglycerol (dioctadec-11-enoyl, n-C18:1) → 2-Acyl-sn-glycero-3-phosphoglycerol (n-C18:1) + H+ + Octadecenoate (n-C18:1) in the periplasm. Phospholipase A1 (phosphatidylglycerol, n-C18:1) (periplasm), no gene assigned.
- H2O + Phosphatidylglycerophosphate (ditetradecanoyl, n-C14:0) → Phosphatidylglycerol (ditetradecanoyl, n-C14:0) + Phosphate in the periplasm. Phosphatidylglycerol phosphate phosphatase (periplasm, n-C14:0), encoded by k141_204_55.
- H2O + Phosphatidylglycerophosphate (ditetradec-7-enoyl, n-C14:1) → Phosphatidylglycerol (ditetradec-7-enoyl, n-C14:1) + Phosphate in the periplasm. Phosphatidylglycerol phosphate phosphatase (periplasm, n-C14:1), encoded by k141_204_55.
- H2O + Phosphatidylglycerophosphate (dihexadecanoyl, n-C16:0) → Phosphatidylglycerol (dihexadecanoyl, n-C16:0) + Phosphate in the periplasm. Phosphatidylglycerol phosphate phosphatase (periplasm, n-C16:0) (EC 3.1.3.27), encoded by k141_204_55.
- H2O + Phosphatidylglycerophosphate (dihexadec-9-enoyl, n-C16:1) → Phosphatidylglycerol (dihexadec-9-enoyl, n-C16:1) + Phosphate in the periplasm. Phosphatidylglycerol phosphate phosphatase (periplasm, n-C16:1) (EC 3.1.3.27), encoded by k141_204_55.
- H2O + Phosphatidylglycerophosphate (dioctadecanoyl, n-C18:0) → Phosphatidylglycerol (dioctadecanoyl, n-C18:0) + Phosphate in the periplasm. Phosphatidylglycerol phosphate phosphatase (periplasm, n-C18:0) (EC 3.1.3.27), encoded by k141_204_55.
- H2O + Phosphatidylglycerophosphate (dioctadec-11-enoyl, n-C18:1) → Phosphatidylglycerol (dioctadec-11-enoyl, n-C18:1) + Phosphate in the periplasm. Phosphatidylglycerol phosphate phosphatase (periplasm, n-C18:1) (EC 3.1.3.27), encoded by k141_204_55.
- H2O + Phosphatidylethanolamine (didodecanoyl, n-C12:0) → 2-Acyl-sn-glycero-3-phosphoethanolamine (n-C12:0) + Dodecanoate (n-C12:0) + H+ in the periplasm. Phospholipase A1 (phosphatidylethanolamine, n-C12:0) (periplasm), no gene assigned.
- H2O + Phosphatidylethanolamine (ditetradecanoyl, n-C14:0) → 2-Acyl-sn-glycero-3-phosphoethanolamine (n-C14:0) + H+ + Tetradecanoate (n-C14:0) in the periplasm. Phospholipase A1 (phosphatidylethanolamine, n-C14:0) (periplasm), no gene assigned.
- H2O + Phosphatidylethanolamine (ditetradec-7-enoyl, n-C14:1) → 2-Acyl-sn-glycero-3-phosphoethanolamine (n-C14:1) + H+ + Tetradecenoate (n-C14:1) in the periplasm. Phospholipase A1 (phosphatidylethanolamine, n-C14:1) (periplasm), no gene assigned.
- H2O + Phosphatidylethanolamine (dihexadecanoyl, n-C16:0) → 2-Acyl-sn-glycero-3-phosphoethanolamine (n-C16:0) + H+ + Hexadecanoate (n-C16:0) in the periplasm. Phospholipase A1 (phosphatidylethanolamine, n-C16:0) (periplasm) (EC 3.1.1.32), no gene assigned.
- H2O + Phosphatidylethanolamine (dihexadec-9enoyl, n-C16:1) → 2-Acyl-sn-glycero-3-phosphoethanolamine (n-C16:1) + H+ + Hexadecenoate (n-C16:1) in the periplasm. Phospholipase A1 (phosphatidylethanolamine, n-C16:1) (periplasm), no gene assigned.
- H2O + Phosphatidylethanolamine (dioctadecanoyl, n-C18:0) → 2-Acyl-sn-glycero-3-phosphoethanolamine (n-C18:0) + H+ + Octadecanoate (n-C18:0) in the periplasm. Phospholipase A1 (phosphatidylethanolamine, n-C18:0) (periplasm) (EC 3.1.1.32), no gene assigned.
- H2O + Phosphatidylethanolamine (dioctadec-11-enoyl, n-C18:1) → 2-Acyl-sn-glycero-3-phosphoethanolamine (n-C18:1) + H+ + Vaccenic acid in the periplasm. Phospholipase A1  phosphatidylethanolamine  n C181   periplasm, no gene assigned.

Genes: k141_202_38, k141_57_4, k141_232_5, k141_463_22, k141_593_4, k141_905_1, k141_423_7, k141_741_63, k141_405_7, k141_105_5, k141_749_10, k141_817_2, k141_855_15, k141_892_18, k141_914_1, k141_204_55, k141_204_53, k141_735_2, k141_735_3